ArabidopsisCoreModel (pwendering/ArabidopsisCoreModel): Reactions with no subsystem
Organism: Arabidopsis thaliana
46 reactions and 115 genes.

1. ATPase_h, EC 7.1.2.2
   4 H+ [lumen] + Adenosine diphosphate [chloroplast] + Orthophosphate [chloroplast] <=> H2O [chloroplast] + 3 H+ [chloroplast] + Adenosine triphosphate [chloroplast]
   Genes: atpA and atpB and (ATPC1 or ATPC2) and ATPD and atpE and atpI and atpF and atpH

2. ATP synthase, EC 7.1.2.2
   Adenosine diphosphate [mitochondrion] + Orthophosphate [mitochondrion] + 3 H+ [intermembraneSpace] <=> 2 H+ [mitochondrion] + H2O [mitochondrion] + Adenosine triphosphate [mitochondrion]
   Genes: atp1 and (AT5G08670 or AT5G08690 or AT5G08680) and ATP3 and (ATP5 or AT5G47030) and AT1G51650 and (AT2G07741 or ATP6-2) and (atp4 or AT2G07707) and (ATP9 or AT2G07671) and ATPQ

3. Hydroxypyruvate transporter
   Hydroxypyruvate [peroxisome] <=> Hydroxypyruvate [cytosol]

4. GCEA dehydrogenase, EC 1.1.1.29
   H+ + NADPH + Hydroxypyruvate => NADP+ + Glycerate  (cytosol)
   Genes: AT1G79870

5. Ubiquinol oxidase 1a, EC 1.10.3.11
   2 Ubiquinol + O2 => 2 H2O + 2 Ubiquinone  (mitochondrion)
   Genes: AOX1A or AOX1B or AOX1C or AOX2 or AOX1D

6. H/Na translocation
   H+ [cytosol] + Sodium [chloroplast] <=> H+ [chloroplast] + Sodium [cytosol]
   Genes: NHD1

7. Pi/H translocation
   Orthophosphate [chloroplast] + H+ [cytosol] <=> H+ [chloroplast] + Orthophosphate [cytosol]
   Genes: PHT2;1 or PHT4;2 or ANTR2 or PHT4;5 or PHT4;3

8. folate transporter
   5,6,7,8-Tetrahydrofolate [cytosol] <=> H+ [cytosol] + 5,6,7,8-Tetrahydrofolate [chloroplast]
   Genes: FOLT1 or AT2G32040

9. Cit/iCit translocator
   Citrate [mitochondrion] + Isocitrate [cytosol] <=> Isocitrate [mitochondrion] + Citrate [cytosol]

10. Dicarboxylate carrier
   Oxaloacetate [cytosol] + Orthophosphate [mitochondrion] <=> Orthophosphate [cytosol] + Oxaloacetate [mitochondrion]
   Genes: UCP5 or DIC2 or DIC3

11. Dicarboxylate transporter
   Oxaloacetate [cytosol] + Malate [mitochondrion] <=> Malate [cytosol] + Oxaloacetate [mitochondrion]
   Genes: AT5G19760

12. Dicarboxylate transporter
   Oxaloacetate [cytosol] + Malate [chloroplast] <=> Malate [cytosol] + Oxaloacetate [chloroplast]
   Genes: DiT1

13. Mal/Pyr translocator
   Malate [cytosol] + Pyruvate [chloroplast] <=> Pyruvate [cytosol] + Malate [chloroplast]

14. Mal dehydrogenase, EC 1.1.1.40
   NADP+ + Malate => NADPH + CO2 + Pyruvate  (chloroplast)
   Genes: NADP-ME4

15. Pyr/H translocator
   H+ [cytosol] + Pyruvate [cytosol] <=> H+ [chloroplast] + Pyruvate [chloroplast]

16. Pyr/Na translocator
   Pyruvate [cytosol] + Sodium [cytosol] <=> Pyruvate [chloroplast] + Sodium [chloroplast]
   Genes: BASS2

17. Asp aminotransferase, EC 2.6.1.1
   Oxaloacetate + L-Alanine <=> Pyruvate + L-Aspartate  (chloroplast)
   Genes: AAT or ASP5 or ASP3

18. Asp/OAA transporter
   Oxaloacetate [cytosol] + L-Aspartate [chloroplast] <=> Oxaloacetate [chloroplast] + L-Aspartate [cytosol]
   Genes: DiT2.2

19. Glu/Asp translocator
   L-Glutamate [cytosol] + L-Aspartate [mitochondrion] <=> L-Glutamate [mitochondrion] + L-Aspartate [cytosol]

20. Asp transport
   L-Aspartate [mitochondrion] <=> L-Aspartate [cytosol]

21. Asp aminotransferase, EC 2.6.1.1
   Oxaloacetate + L-Alanine <=> Pyruvate + L-Aspartate  (cytosol)
   Genes: ACS12 or ACS10 or ASP4 or ASP2 or ASP3 or AAT

22. KG/Mal translocator
   Malate [cytosol] + 2-Oxoglutarate [mitochondrion] <=> Malate [mitochondrion] + 2-Oxoglutarate [cytosol]

23. Mal dehydrogenase, EC 1.1.1.37
   NAD+ + Malate => Pyruvate + CO2 + NADH  (mitochondrion)
   Genes: NAD-ME1

24. Asp aminotransferase, EC 2.6.1.1
   Oxaloacetate + L-Alanine <=> Pyruvate + L-Aspartate  (mitochondrion)
   Genes: ASP1 or ASP5

25. Pi/H translocation
   Orthophosphate [cytosol] + H+ [mitochondrion] <=> H+ [cytosol] + Orthophosphate [mitochondrion]
   Genes: PHT3;1 or PHT3;2

26. mitochondrial uncoupling protein (proton translocating)
   H+ [mitochondrion] <=> H+ [cytosol]
   Genes: PUMP1 or UCP2 or AT5G19760

27. nicotinamide adenine dinucleotide carrier
   NAD+ [cytosol] + NADH [peroxisome] <=> NADH [cytosol] + NAD+ [peroxisome]
   Genes: PXN

28. succinate transport
   Succinate [cytosol] <=> Succinate [peroxisome]

29. isocitrate transport
   Isocitrate [cytosol] <=> Isocitrate [peroxisome]

30. isocitrate lyase, EC 4.1.3.1
   Isocitrate => Glyoxylate + Succinate  (peroxisome)
   Genes: ICL

31. Asp aminotransferase, EC 2.6.1.1
   Oxaloacetate + L-Alanine <=> Pyruvate + L-Aspartate  (peroxisome)
   Genes: ASP3

32. CHR mutase, EC 5.4.99.5
   Chorismate => Prephenate  (chloroplast)
   Genes: CM1 or CM3

33. Ketol-acid reductoisomerase, EC 1.1.1.86
   H+ + NADPH + 2-Aceto-2-hydroxybutanoate => NADP+ + 2,3-Dihydroxy-3-methylpentanoate  (chloroplast)
   Genes: AT3G58610

34. Ketol-acid reductoisomerase, EC 1.1.1.86
   H+ + NADPH + 2-Acetolactate => NADP+ + 2,3-Dihydroxy-3-methylbutanoate  (chloroplast)
   Genes: AT3G58610

35. Met adenosyltransferase, EC 2.5.1.6
   Adenosine triphosphate + H2O + L-Methionine => H+ + Orthophosphate + Diphosphate + Adenosylmethionine  (cytosol)
   Genes: SAM1 or MAT3 or SAM-2 or MTO3

36. NADH dehydrogenase, EC 1.6.5.9
   H+ + NADH + Ubiquinone => NAD+ + Ubiquinol  (mitochondrion)
   Genes: NDA1 or NDA2 or NDB1 or NDB2 or NDB3 or NDB4 or NDC1

37. NADH dehydrogenase, EC 1.6.5.9
   H+ + Ubiquinone + NADPH => Ubiquinol + NADP+  (mitochondrion)
   Genes: NDA1 or NDA2 or NDB1 or NDB2 or NDB3 or NDB4 or NDC1

38. Alternative NAD(P)H-ubiquinone oxidoreductase C1, EC 1.6.5.9
   Oxidized plastoquinone + H+ + NADH => Reduced plastoquinone + NAD+  (chloroplast)
   Genes: NDC1

39. cytochrome b6f complex, EC 7.1.1.6
   Reduced plastoquinone [chloroplast] + Oxidized plastocyanin [chloroplast] => 2 H+ [lumen] + Reduced plastocyanin [chloroplast] + Plastoquinone radical [chloroplast]
   Genes: petA and petB and PETC and petD and petG and petL and AT2G26500 and petN

40. cytochrome b6f complex, EC 7.1.1.6
   2 H+ [chloroplast] + Oxidized plastocyanin [chloroplast] + Plastoquinone radical [chloroplast] => Oxidized plastoquinone [chloroplast] + 2 H+ [lumen] + Reduced plastocyanin [chloroplast]
   Genes: petA and petB and PETC and petD and petG and petL and AT2G26500 and petN

41. Alternative NAD(P)H-ubiquinone oxidoreductase C1, EC 1.6.5.9
   Oxidized plastoquinone + H+ + NADPH => Reduced plastoquinone + NADP+  (chloroplast)
   Genes: NDC1

42. Alternative NAD(P)H-ubiquinone oxidoreductase C1, EC 1.10.3.11
   2 Reduced plastoquinone + O2 => 2 Oxidized plastoquinone + 2 H2O  (chloroplast)
   Genes: IM

43. NADH dehydrogenase-like (NDH) complex, EC 7.1.1.10
   Oxidized plastoquinone + 4 H+ + 2 NDH reduced => Reduced plastoquinone + 2 NDH oxidized  (chloroplast)
   Genes: ndhA and ndhB1 and ndhC and ndhD and ndhE and ndhF and ndhG and ndhH and ndhI and ndhJ and ndhK and NdhL and NdhM and NdhN and NdhO and PnsB1 and PnsB3 and PnsB4 and PnsB5 and PnsL3 and PnsL1 and Pnsl5 and PnsL4 and PnsL2 and NdhU and NdhS and NdhT and ndhB2

44. NADH dehydrogenase-like (NDH) complex, EC 7.1.1.10
   2 H+ [chloroplast] + Reduced ferredoxin [chloroplast] + NDH oxidized [chloroplast] => 2 H+ [lumen] + Oxidized ferredoxin [chloroplast] + NDH reduced [chloroplast]
   Genes: ndhA and ndhB1 and ndhC and ndhD and ndhE and ndhF and ndhG and ndhH and ndhI and ndhJ and ndhK and NdhL and NdhM and NdhN and NdhO and PnsB1 and PnsB3 and PnsB4 and PnsB5 and PnsL3 and PnsL1 and Pnsl5 and PnsL4 and PnsL2 and NdhU and NdhS and NdhT and ndhB2

45. proton gradient regulation 5 (PGR5)/PGR5-like photosynthetic phenotype 1 (PGRL1) complex
   Oxidized plastoquinone + 4 H+ + 2 PGR5 PGRL1 complex reduced => Reduced plastoquinone + 2 PGR5 PGRL1 complex oxidized  (chloroplast)
   Genes: PGR5 and PGR5-LIKE A and PGRL1B

46. proton gradient regulation 5 (PGR5)/PGR5-like photosynthetic phenotype 1 (PGRL1) complex
   Reduced ferredoxin + PGR5 PGRL1 complex oxidized => Oxidized ferredoxin + PGR5 PGRL1 complex reduced  (chloroplast)
   Genes: PGR5 and PGR5-LIKE A and PGRL1B

Genes: atpA, atpB, ATPC1, ATPC2, ATPD, atpE, atpI, atpF, atpH, atp1, AT5G08670, AT5G08690, AT5G08680, ATP3, ATP5, AT5G47030, AT1G51650, AT2G07741, ATP6-2, atp4, AT2G07707, ATP9, AT2G07671, ATPQ, AT1G79870, NAD-ME1, NADP-ME4, NDC1, ndhA, ndhB1, ndhC, ndhD, ndhE, ndhF, ndhG, ndhH, ndhI, ndhJ, ndhK, NdhL, NdhM, NdhN, NdhO, PnsB1, PnsB3, PnsB4, PnsB5, PnsL3, PnsL1, Pnsl5, PnsL4, PnsL2, NdhU, NdhS, NdhT, ndhB2, petA, petB, PETC, petD, petG, petL, AT2G26500, petN, AOX1A, AOX1B, AOX1C, AOX2, AOX1D, IM, DiT2.2, DiT1, NHD1, PHT2;1, PHT4;2, ANTR2, PHT4;5, PHT4;3, BASS2, FOLT1, AT2G32040, UCP5, DIC2, DIC3, PHT3;1, PHT3;2, AT5G19760, PUMP1, UCP2, PXN, ACS12, ACS10, ASP4, ASP2, ASP3, AAT, ASP5, ASP1, CM1, CM3, AT3G58610, SAM1, MAT3, SAM-2, MTO3, NDA1, NDA2, NDB1, NDB2, NDB3, NDB4, PGR5, PGR5-LIKE A, PGRL1B, ICL